Path2Models BMID000000141832: Pentose and glucuronate interconversions
Organism: Leptospira interrogans serogroup Icterohaemorrhagiae serovar Lai (strain 56601)
4 reactions and 7 genes.
The model assigns no subsystems; reactions are grouped by the KEGG pathway of their KEGG reaction, so a group may be only a fragment of its pathway. Arrows are two-way because the pipeline did not curate directions.

- D-xylulose 5-phosphate(2-) <=> D-ribulose 5-phosphate(2-) in the intracellular. D-Ribulose-5-phosphate 3-epimerase (EC 5.1.3.1), encoded by LA_2394 or MetaCyc_GJBB_1951_MONOMER. KEGG R01529.
- H(+) + diphosphate(3-) + UDP-D-glucose(2-) <=> H(+) + UTP (3-) + alpha-D-glucose 1-phosphate(2-) in the intracellular. UTP:alpha-D-glucose-1-phosphate uridylyltransferase (EC 2.7.7.9), encoded by LB_262 or MetaCyc_GJBB_3663_MONOMER. KEGG R00289.
- H2O + UDP-D-glucose(2-) + 2 NAD(+) <=> 3 H(+) + 2 NADH(2-) + UDP-alpha-D-glucuronate(3-) in the intracellular. UDP-glucose:NAD+ 6-oxidoreductase (EC 1.1.1.22), encoded by LA_1459 or MetaCyc_GJBB_1163_MONOMER. KEGG R00286.
- H2O + NADP(+) + 2,5-dioxopentanoate <=> 2 H(+) + 2-oxoglutarate + NADPH in the intracellular. 2,5-dioxopentanoate:NADP+ 5-oxidoreductase (EC 1.2.1.-, 1.2.1.26, 1.2.1.3), encoded by LA_0869. KEGG R00264.

Genes: LA_2394, MetaCyc_GJBB_1951_MONOMER, LB_262, MetaCyc_GJBB_3663_MONOMER, LA_1459, MetaCyc_GJBB_1163_MONOMER, LA_0869